Cardiolipin Biosynthesis CL(10:0/13:0/i-18:0/i-18:0) (SMP0177377, PW179069)

Organism: Homo sapiens
Category: Metabolite Pathway / Metabolic

Summary
Cardiolipin (CL) is an important component of the inner mitochondrial membrane where it constitutes about 20% of the total lipid composition. It is essential for the optimal function of numerous enzymes that are involved in mitochondrial energy metabolism (Wikipedia). Cardiolipin biosynthesis occurs mainly in the mitochondria, but there also exists an alternative synthesis route for CDP-diacylglycerol that takes place in the endoplasmic reticulum. This second route may supplement this pathway. All membrane-localized enzymes are coloured dark green in the image. First, dihydroxyacetone phosphate (or glycerone phosphate) from glycolysis is used by the cytosolic enzyme glycerol-3-phosphate dehydrogenase [NAD(+)] to synthesize sn-glycerol 3-phosphate. Second, the mitochondrial outer membrane enzyme glycerol-3-phosphate acyltransferase esterifies an acyl-group to the sn-1 position of sn-glycerol 3-phosphate to form 1-acyl-sn-glycerol 3-phosphate (lysophosphatidic acid or LPA). Third, the enzyme 1-acyl-sn-glycerol-3-phosphate acyltransferase converts LPA into phosphatidic acid (PA or 1,2-diacyl-sn-glycerol 3-phosphate) by esterifying an acyl-group to the sn-2 position of the glycerol backbone. PA is then transferred to the inner mitochondrial membrane to continue cardiolipin synthesis. Fourth, magnesium-dependent phosphatidate cytidylyltransferase catalyzes the conversion of PA into CDP-diacylglycerol. Fifth, CDP-diacylglycerol--glycerol-3-phosphate 3-phosphatidyltransferase synthesizes phosphatidylglycerophosphate (PGP). Sixth, phosphatidylglycerophosphatase and protein-tyrosine phosphatase dephosphorylates PGP to form phosphatidylglycerol (PG). Last, cardiolipin synthase catalyzes the synthesis of cardiolipin by transferring a phosphatidyl group from a second CDP-diacylglycerol to PG. It requires a divalent metal cation cofactor.

Reactions among these elements
1. Dihydroxyacetone phosphate + NADH => Glycerol 3-phosphate + NAD; catalysed by Glycerol-3-phosphate dehydrogenase [NAD(+)], cytoplasmic (GPD1)
2. Decanoyl-CoA + Glycerol 3-phosphate => Coenzyme A + LysoPA(10:0/0:0); catalysed by Glycerol-3-phosphate acyltransferase (GPAM), glycerol-3-phosphate acyltransferase
3. LysoPA(10:0/0:0) + Tridecanoyl-CoA => Coenzyme A + PA(10:0/13:0); catalysed by 1-Acyl-sn-glycerol-3-phosphate acyltransferase epsilon

Proteins
Glycerol-3-phosphate dehydrogenase [NAD(+)], cytoplasmic (GPD1, P21695); 1-Acyl-sn-glycerol-3-phosphate acyltransferase epsilon (AGPAT5, Q9NUQ2); Phosphatidate cytidylyltransferase 2 (CDS2, O95674); CDP-diacylglycerol--glycerol-3-phosphate 3-phosphatidyltransferase, mitochondrial (PGS1, Q32NB8); Phosphatidylglycerophosphatase and protein-tyrosine phosphatase 1 (PTPMT1, Q8WUK0); Cardiolipin synthase (CRLS1, Q9UJA2); Glycerol-3-phosphate acyltransferase

Genes in the diagram
GPAM

Metabolites
CDP-DG(i-18:0/i-18:0); Coenzyme A; Cytidine monophosphate; Cytidine triphosphate; Decanoyl-CoA; Dihydroxyacetone phosphate; Glycerol 3-phosphate; Hydrogen Ion; LysoPA(10:0/0:0); NAD; NADH; PA(10:0/13:0); PG(16:0/16:0); Phosphate; Pyrophosphate; Tridecanoyl-CoA; Water

References
PMID 16678169, PMID 21173190, PMID 22409430, PMID 16460752, PMID 24549054, PMID 7772607, PMID 14702039, PMID 17974005